One subsystem of Campylobacter jejuni subsp. jejuni 84-25 SEED model (ModelSEED/ProjectNotebooks), a genome-scale metabolic model of Campylobacter jejuni subsp. jejuni: 9 reactions and 9 genes.

1. 5-Amino-2-oxopentanoate:2-oxoglutarate aminotransferase, EC 2.6.1.9
   2-Oxoglutarate + L-histidinol-phosphate <=> L-Glutamate + imidazole acetol-phosphate  (cytosol)
   Genes: peg.906

2. L-Histidinol-phosphate phosphohydrolase, EC 3.1.3.15
   H2O + L-histidinol-phosphate => Phosphate + H+ + L-Histidinol  (cytosol)
   Genes: peg.767

3. L-Histidinol:NAD+ oxidoreductase, EC 1.1.1.23
   NAD + L-Histidinol <=> NADH + H+ + L-Histidinal  (cytosol)
   Genes: peg.747

4. L-Histidinal:NAD+ oxidoreductase, EC 1.1.1.23
   H2O + NAD + L-Histidinal <=> NADH + 2 H+ + L-Histidine  (cytosol)
   Genes: peg.747

5. 1-(5-Phospho-D-ribosyl)-ATP:pyrophosphate phosphoribosyl-transferase, EC 2.4.2.17
   ATP + PRPP => PPi + Phosphoribosyl-ATP  (cytosol)
   Genes: peg.748

6. Phosphoribosyl-ATP pyrophosphohydrolase, EC 3.6.1.31
   H2O + Phosphoribosyl-ATP => PPi + Phosphoribosyl-AMP  (cytosol)
   Genes: peg.742

7. 1-(5-phospho-D-ribosyl)-AMP 1,6-hydrolase, EC 3.5.4.19
   H2O + Phosphoribosyl-AMP <=> phosphoribosylformiminoaicar-phosphate  (cytosol)
   Genes: peg.742

8. Imidazole-glycerol-3-phosphate synthase, EC 2.4.2.-
   L-Glutamine + phosphoribulosylformimino-AICAR-phosphate => L-Glutamate + H+ + D-erythro-imidazol-glycerol-phosphate + AICAR  (cytosol)
   Genes: (peg.1028 and peg.1029) or peg.743 or peg.746

9. D-erythro-1-(Imidazol-4-yl)glycerol 3-phosphate hydro-lyase, EC 4.2.1.19
   D-erythro-imidazol-glycerol-phosphate => H2O + imidazole acetol-phosphate  (cytosol)
   Genes: peg.767

Genes: peg.906, peg.767, peg.747, peg.748, peg.742, peg.1028, peg.1029, peg.743, peg.746

Subsystem: Histidine Biosynthesis